One subsystem of S17_minglc_871_04-11-2021 (andreas-wagner-uzh/community-assembly-2022), a genome-scale metabolic model of an organism or community that the file does not name: 14 reactions.
The model file names no subsystems; reactions are grouped by the subsystem or pathway that their identifiers have in BiGG, VMH, KEGG or MetaCyc, so a group may be only a fragment of its pathway.

1. Acetyl-CoA:L-homoserine O-acetyltransferase
   Acetyl-CoA + hom-L => CoA + O-Acetyl-L-homoserine  (cytosol)

2. O-Acetyl-L-homoserine succinate-lyase (adding cysteine)
   L-Cysteine + O-Acetyl-L-homoserine => Acetate + (2R)-2-azaniumyl-4-{[(2R)-2-azaniumyl-2-carboxylatoethyl]sulfanyl}butanoate  (cytosol)

3. Beta-cystathionase
   H2O + (2R)-2-azaniumyl-4-{[(2R)-2-azaniumyl-2-carboxylatoethyl]sulfanyl}butanoate => NH3 + Pyruvate + Homocysteine  (cytosol)

4. 3-sulfolactate bisulfite-lyase
   3-Sulfolactate => Pyruvate + H+ + Sulfite  (cytosol)

5. 3-Sulfino-L-alanine:2-oxoglutarate aminotransferase
   2-Oxoglutarate + 3sala => L-Glutamate + 3-Sulfinopyruvate  (cytosol)

6. L-Cysteine:2-oxoglutarate aminotransferase
   2-Oxoglutarate + L-Cysteine <=> L-Glutamate + mercppyr  (cytosol)

7. L-Cysteine:2-oxoglutarate aminotransferase
   2-Oxoglutarate + L-Cysteine <=> 2-Aminoglutaric acid + mercppyr  (cytosol)

8. S-Adenosyl-L-homocysteine hydrolase
   H2O + S-Adenosyl-homocysteine => Homocysteine + adn  (cytosol)

9. (R)-2-hydroxyacid:NADP+ oxidoreductase
   NADP + (2R)-3-Sulfolactate <=> NADPH + H+ + 3-Sulfopyruvate  (cytosol)

10. L-Methionine:oxygen oxidoreductase (deaminating)
   NH3 + H2O2 + 4-methylthio 2-oxobutyrate => H2O + O2 + L-Methionine  (cytosol)

11. L-Methionine methanethiol-lyase (deaminating)
   H2O + L-Methionine => NH3 + 2-Oxobutyrate + MTTL  (cytosol)

12. 3'-Phosphoadenylylsulfate:2-Aminoacrylate sulfotransferase
   3-phosphoadenylylsulfate + 2 H+ + Dehydroalanine => Adenosine 3-5-bisphosphate + L-Cysteate  (cytosol)

13. L-Cysteine hydrogen-sulfide-lyase (adding sulfite)
   Sulfite + L-Cysteine => H2S + L-Cysteate  (cytosol)

14. O-phospho-L-serine:hydrogen-sulfide
   H2S + pser-L => Phosphate + L-Cysteine  (cytosol)

Subsystem: Cysteine and methionine metabolism